# Fatty acid biosynthesis - Cellulophaga baltica 18
KEGG pathway cbat00061
Organism: Cellulophaga baltica 18 (Prokaryotes > Bacteria > Bacteroidota > Cellulophaga)
The steps and any description are KEGG's general ones. This genome's genes are matched to them by orthology.
Class: Metabolism > Lipid metabolism

Fatty acid biosynthesis, elongation (module M00083, complete in this genome)
Step 1: Acetyl-[acyl-carrier protein] + Malonyl-[acyl-carrier protein] => Acetoacetyl-[acp]. Acetyl-[acyl-carrier protein] + Malonyl-[acyl-carrier protein] <=> Acetoacetyl-[acp] + CO2 + Acyl-carrier protein (R04355, EC 2.3.1.179). Catalysed by 3-oxoacyl-[acyl-carrier-protein] synthase II: M666_10080, M666_04085.
Step 2: Acetoacetyl-[acp] <=> (3R)-3-Hydroxybutanoyl-[acyl-carrier protein]. (3R)-3-Hydroxybutanoyl-[acyl-carrier protein] + NADP+ <=> Acetoacetyl-[acp] + NADPH + H+ (R04533, EC 1.1.1.100). Catalysed by 3-oxoacyl-[acyl-carrier protein] reductase: M666_01140, M666_14470, M666_10700, M666_17415, M666_18095, M666_17180, M666_13490, M666_13110.
Step 3: (3R)-3-Hydroxybutanoyl-[acyl-carrier protein] <=> But-2-enoyl-[acyl-carrier protein]. (3R)-3-Hydroxybutanoyl-[acyl-carrier protein] <=> But-2-enoyl-[acyl-carrier protein] + H2O (R04428, EC 4.2.1.59). Catalysed by UDP-3-O-[3-hydroxymyristoyl] N-acetylglucosamine deacetylase / 3-hydroxyacyl-[acyl-carrier-protein] dehydratase: M666_17205.
Step 4: But-2-enoyl-[acyl-carrier protein] <=> Butyryl-[acp]. Butyryl-[acp] + NAD+ <=> But-2-enoyl-[acyl-carrier protein] + NADH + H+ (R04429, EC 1.3.1.9). Catalysed by enoyl-[acyl-carrier protein] reductase I: M666_17650; enoyl-[acyl-carrier protein] reductase II: M666_10425. Alternatively: Butyryl-[acp] + NADP+ <=> But-2-enoyl-[acyl-carrier protein] + NADPH + H+ (R04430, EC 1.3.1.10). Catalysed by enoyl-[acyl-carrier protein] reductase I: M666_17650.
Step 5: Butyryl-[acp] + Malonyl-[acyl-carrier protein] => 3-Oxohexanoyl-[acp]. Butyryl-[acp] + Malonyl-[acyl-carrier protein] <=> 3-Oxohexanoyl-[acp] + CO2 + Acyl-carrier protein (R04952, EC 2.3.1.179). Catalysed by 3-oxoacyl-[acyl-carrier-protein] synthase II: M666_10080, M666_04085.
Step 6: 3-Oxohexanoyl-[acp] <=> (3R)-3-Hydroxyhexanoyl-[acyl-carrier protein]. (3R)-3-Hydroxyhexanoyl-[acyl-carrier protein] + NADP+ <=> 3-Oxohexanoyl-[acp] + NADPH + H+ (R04953, EC 1.1.1.100). Catalysed by 3-oxoacyl-[acyl-carrier protein] reductase: M666_01140, M666_14470, M666_10700, M666_17415, M666_18095, M666_17180, M666_13490, M666_13110.
Step 7: (3R)-3-Hydroxyhexanoyl-[acyl-carrier protein] <=> trans-Hex-2-enoyl-[acp]. (3R)-3-Hydroxyhexanoyl-[acyl-carrier protein] <=> trans-Hex-2-enoyl-[acp] + H2O (R04954, EC 4.2.1.59). Catalysed by UDP-3-O-[3-hydroxymyristoyl] N-acetylglucosamine deacetylase / 3-hydroxyacyl-[acyl-carrier-protein] dehydratase: M666_17205.
Step 8: trans-Hex-2-enoyl-[acp] <=> Hexanoyl-[acp]. Hexanoyl-[acp] + NAD+ <=> trans-Hex-2-enoyl-[acp] + NADH + H+ (R04955, EC 1.3.1.9). Catalysed by enoyl-[acyl-carrier protein] reductase I: M666_17650; enoyl-[acyl-carrier protein] reductase II: M666_10425. Alternatively: Hexanoyl-[acp] + NADP+ <=> trans-Hex-2-enoyl-[acp] + NADPH + H+ (R04956, EC 1.3.1.10). Catalysed by enoyl-[acyl-carrier protein] reductase I: M666_17650.
Step 9: Hexanoyl-[acp] + Malonyl-[acyl-carrier protein] => 3-Oxooctanoyl-[acp]. Hexanoyl-[acp] + Malonyl-[acyl-carrier protein] <=> 3-Oxooctanoyl-[acp] + CO2 + Acyl-carrier protein (R04957, EC 2.3.1.179). Catalysed by 3-oxoacyl-[acyl-carrier-protein] synthase II: M666_10080, M666_04085.
Step 10: 3-Oxooctanoyl-[acp] <=> (3R)-3-Hydroxyoctanoyl-[acyl-carrier protein]. (3R)-3-Hydroxyoctanoyl-[acyl-carrier protein] + NADP+ <=> 3-Oxooctanoyl-[acp] + NADPH + H+ (R04536, EC 1.1.1.100). Catalysed by 3-oxoacyl-[acyl-carrier protein] reductase: M666_01140, M666_14470, M666_10700, M666_17415, M666_18095, M666_17180, M666_13490, M666_13110.
Step 11: (3R)-3-Hydroxyoctanoyl-[acyl-carrier protein] <=> trans-Oct-2-enoyl-[acp]. (3R)-3-Hydroxyoctanoyl-[acyl-carrier protein] <=> trans-Oct-2-enoyl-[acp] + H2O (R04537, EC 4.2.1.59). Catalysed by UDP-3-O-[3-hydroxymyristoyl] N-acetylglucosamine deacetylase / 3-hydroxyacyl-[acyl-carrier-protein] dehydratase: M666_17205.
Step 12: trans-Oct-2-enoyl-[acp] <=> Octanoyl-[acp]. Octanoyl-[acp] + NAD+ <=> trans-Oct-2-enoyl-[acp] + NADH + H+ (R04958, EC 1.3.1.9). Catalysed by enoyl-[acyl-carrier protein] reductase I: M666_17650; enoyl-[acyl-carrier protein] reductase II: M666_10425. Alternatively: Octanoyl-[acp] + NADP+ <=> trans-Oct-2-enoyl-[acp] + NADPH + H+ (R04959, EC 1.3.1.10). Catalysed by enoyl-[acyl-carrier protein] reductase I: M666_17650.
Step 13: Octanoyl-[acp] + Malonyl-[acyl-carrier protein] => 3-Oxodecanoyl-[acp]. Octanoyl-[acp] + Malonyl-[acyl-carrier protein] <=> 3-Oxodecanoyl-[acp] + CO2 + Acyl-carrier protein (R04960, EC 2.3.1.179). Catalysed by 3-oxoacyl-[acyl-carrier-protein] synthase II: M666_10080, M666_04085.
Step 14: 3-Oxodecanoyl-[acp] <=> (3R)-3-Hydroxydecanoyl-[acyl-carrier protein]. (3R)-3-Hydroxydecanoyl-[acyl-carrier protein] + NADP+ <=> 3-Oxodecanoyl-[acp] + NADPH (R04534, EC 1.1.1.100). Catalysed by 3-oxoacyl-[acyl-carrier protein] reductase: M666_01140, M666_14470, M666_10700, M666_17415, M666_18095, M666_17180, M666_13490, M666_13110.
Step 15: (3R)-3-Hydroxydecanoyl-[acyl-carrier protein] <=> trans-Dec-2-enoyl-[acp]. (3R)-3-Hydroxydecanoyl-[acyl-carrier protein] <=> trans-Dec-2-enoyl-[acp] + H2O (R04535, EC 4.2.1.59). Catalysed by UDP-3-O-[3-hydroxymyristoyl] N-acetylglucosamine deacetylase / 3-hydroxyacyl-[acyl-carrier-protein] dehydratase: M666_17205.
Step 16: trans-Dec-2-enoyl-[acp] <=> Decanoyl-[acp]. Decanoyl-[acp] + NAD+ <=> trans-Dec-2-enoyl-[acp] + NADH + H+ (R04961, EC 1.3.1.9). Catalysed by enoyl-[acyl-carrier protein] reductase I: M666_17650; enoyl-[acyl-carrier protein] reductase II: M666_10425. Alternatively: Decanoyl-[acp] + NADP+ <=> trans-Dec-2-enoyl-[acp] + NADPH + H+ (R04962, EC 1.3.1.10). Catalysed by enoyl-[acyl-carrier protein] reductase I: M666_17650.
Step 17: Decanoyl-[acp] + Malonyl-[acyl-carrier protein] => 3-Oxododecanoyl-[acp]. Decanoyl-[acp] + Malonyl-[acyl-carrier protein] <=> 3-Oxododecanoyl-[acp] + CO2 + Acyl-carrier protein (R04963, EC 2.3.1.179). Catalysed by 3-oxoacyl-[acyl-carrier-protein] synthase II: M666_10080, M666_04085.
Step 18: 3-Oxododecanoyl-[acp] <=> (3R)-3-Hydroxydodecanoyl-[acyl-carrier protein]. (3R)-3-Hydroxydodecanoyl-[acyl-carrier protein] + NADP+ <=> 3-Oxododecanoyl-[acp] + NADPH + H+ (R04964, EC 1.1.1.100). Catalysed by 3-oxoacyl-[acyl-carrier protein] reductase: M666_01140, M666_14470, M666_10700, M666_17415, M666_18095, M666_17180, M666_13490, M666_13110.
Step 19: (3R)-3-Hydroxydodecanoyl-[acyl-carrier protein] <=> trans-Dodec-2-enoyl-[acp]. (3R)-3-Hydroxydodecanoyl-[acyl-carrier protein] <=> trans-Dodec-2-enoyl-[acp] + H2O (R04965, EC 4.2.1.59). Catalysed by UDP-3-O-[3-hydroxymyristoyl] N-acetylglucosamine deacetylase / 3-hydroxyacyl-[acyl-carrier-protein] dehydratase: M666_17205.
Step 20: trans-Dodec-2-enoyl-[acp] <=> Dodecanoyl-[acyl-carrier protein]. Dodecanoyl-[acyl-carrier protein] + NAD+ <=> trans-Dodec-2-enoyl-[acp] + NADH + H+ (R04724, EC 1.3.1.9). Catalysed by enoyl-[acyl-carrier protein] reductase I: M666_17650; enoyl-[acyl-carrier protein] reductase II: M666_10425. Alternatively: Dodecanoyl-[acyl-carrier protein] + NADP+ <=> trans-Dodec-2-enoyl-[acp] + NADPH + H+ (R04725, EC 1.3.1.10). Catalysed by enoyl-[acyl-carrier protein] reductase I: M666_17650.
Step 21: Dodecanoyl-[acyl-carrier protein] + Malonyl-[acyl-carrier protein] => 3-Oxotetradecanoyl-[acp]. Dodecanoyl-[acyl-carrier protein] + Malonyl-[acyl-carrier protein] <=> 3-Oxotetradecanoyl-[acp] + CO2 + Acyl-carrier protein (R04726, EC 2.3.1.179). Catalysed by 3-oxoacyl-[acyl-carrier-protein] synthase II: M666_10080, M666_04085.
Step 22: 3-Oxotetradecanoyl-[acp] <=> (3R)-3-Hydroxytetradecanoyl-[acyl-carrier protein]. (3R)-3-Hydroxytetradecanoyl-[acyl-carrier protein] + NADP+ <=> 3-Oxotetradecanoyl-[acp] + NADPH + H+ (R04566, EC 1.1.1.100). Catalysed by 3-oxoacyl-[acyl-carrier protein] reductase: M666_01140, M666_14470, M666_10700, M666_17415, M666_18095, M666_17180, M666_13490, M666_13110.
Step 23: (3R)-3-Hydroxytetradecanoyl-[acyl-carrier protein] <=> trans-Tetradec-2-enoyl-[acp]. (3R)-3-Hydroxytetradecanoyl-[acyl-carrier protein] <=> trans-Tetradec-2-enoyl-[acp] + H2O (R04568, EC 4.2.1.59). Catalysed by UDP-3-O-[3-hydroxymyristoyl] N-acetylglucosamine deacetylase / 3-hydroxyacyl-[acyl-carrier-protein] dehydratase: M666_17205.
Step 24: trans-Tetradec-2-enoyl-[acp] <=> Tetradecanoyl-[acp]. Tetradecanoyl-[acp] + NAD+ <=> trans-Tetradec-2-enoyl-[acp] + NADH + H+ (R04966, EC 1.3.1.9). Catalysed by enoyl-[acyl-carrier protein] reductase I: M666_17650; enoyl-[acyl-carrier protein] reductase II: M666_10425. Alternatively: Tetradecanoyl-[acp] + NADP+ <=> trans-Tetradec-2-enoyl-[acp] + NADPH + H+ (R04967, EC 1.3.1.10). Catalysed by enoyl-[acyl-carrier protein] reductase I: M666_17650.
Step 25: Tetradecanoyl-[acp] + Malonyl-[acyl-carrier protein] => 3-Oxohexadecanoyl-[acp]. Tetradecanoyl-[acp] + Malonyl-[acyl-carrier protein] <=> 3-Oxohexadecanoyl-[acp] + CO2 + Acyl-carrier protein (R04968, EC 2.3.1.179). Catalysed by 3-oxoacyl-[acyl-carrier-protein] synthase II: M666_10080, M666_04085.
Step 26: 3-Oxohexadecanoyl-[acp] <=> (3R)-3-Hydroxypalmitoyl-[acyl-carrier protein]. (3R)-3-Hydroxypalmitoyl-[acyl-carrier protein] + NADP+ <=> 3-Oxohexadecanoyl-[acp] + NADPH + H+ (R04543, EC 1.1.1.100). Catalysed by 3-oxoacyl-[acyl-carrier protein] reductase: M666_01140, M666_14470, M666_10700, M666_17415, M666_18095, M666_17180, M666_13490, M666_13110.
Step 27: (3R)-3-Hydroxypalmitoyl-[acyl-carrier protein] <=> trans-Hexadec-2-enoyl-[acp]. (3R)-3-Hydroxypalmitoyl-[acyl-carrier protein] <=> trans-Hexadec-2-enoyl-[acp] + H2O (R04544, EC 4.2.1.59). Catalysed by UDP-3-O-[3-hydroxymyristoyl] N-acetylglucosamine deacetylase / 3-hydroxyacyl-[acyl-carrier-protein] dehydratase: M666_17205.
Step 28: trans-Hexadec-2-enoyl-[acp] <=> Hexadecanoyl-[acp]. Hexadecanoyl-[acp] + NAD+ <=> trans-Hexadec-2-enoyl-[acp] + NADH + H+ (R04969, EC 1.3.1.9). Catalysed by enoyl-[acyl-carrier protein] reductase I: M666_17650; enoyl-[acyl-carrier protein] reductase II: M666_10425. Alternatively: Hexadecanoyl-[acp] + NADP+ <=> trans-Hexadec-2-enoyl-[acp] + NADPH + H+ (R04970, EC 1.3.1.10). Catalysed by enoyl-[acyl-carrier protein] reductase I: M666_17650.

Fatty acid biosynthesis, initiation (module M00082, complete in this genome)
Step 1: Acetyl-CoA <=> Malonyl-CoA. ATP + Acetyl-CoA + HCO3- <=> ADP + Orthophosphate + Malonyl-CoA (R00742, EC 6.4.1.2). Catalysed by acetyl-CoA carboxylase, biotin carboxylase subunit: M666_04440; acetyl-CoA carboxylase carboxyl transferase subunit alpha: M666_10035; acetyl-CoA carboxylase carboxyl transferase subunit beta: M666_08560; acetyl-CoA carboxylase biotin carboxyl carrier protein: M666_04445.
Step 2: Malonyl-CoA => Malonyl-[acyl-carrier protein]. Malonyl-CoA + Acyl-carrier protein <=> CoA + Malonyl-[acyl-carrier protein] (R01626, EC 2.3.1.39). Catalysed by [acyl-carrier-protein] S-malonyltransferase: M666_07855.
Step 3: From the substrate of step 1: Acetyl-CoA => Acetyl-[acyl-carrier protein]. Reaction R01624. No gene is listed for this step.
Step 4: Acetyl-[acyl-carrier protein] + Malonyl-[acyl-carrier protein] => Acetoacetyl-[acp]. Reaction R04355 (M666_10080, M666_04085), as in step 1 of module M00083.
  Alternative to steps 3-4: Acetyl-CoA + Malonyl-[acyl-carrier protein] => Acetoacetyl-[acp]. Acetyl-CoA + Malonyl-[acyl-carrier protein] <=> Acetoacetyl-[acp] + CoA + CO2 (R10707, EC 2.3.1.180). Catalysed by 3-oxoacyl-[acyl-carrier-protein] synthase III: M666_01565, M666_09370, M666_04450.

Further reactions
  Hexadecanoic acid => Palmitoyl-CoA. ATP + Hexadecanoic acid + CoA <=> AMP + Palmitoyl-CoA + Diphosphate (R01280, EC 6.2.1.3). Catalysed by long-chain-fatty-acid---CoA ligase: M666_18265.
  Acyl-[acyl-carrier protein] + Malonyl-[acyl-carrier protein] => 3-Oxoacyl-[acyl-carrier protein]. Acyl-[acyl-carrier protein] + Malonyl-[acyl-carrier protein] <=> 3-Oxoacyl-[acyl-carrier protein] + CO2 + Acyl-carrier protein (R02768, EC 2.3.1.179). Catalysed by 3-oxoacyl-[acyl-carrier-protein] synthase II: M666_10080, M666_04085.
  3-Oxoacyl-[acyl-carrier protein] <=> (3R)-3-Hydroxyacyl-[acyl-carrier protein]. (3R)-3-Hydroxyacyl-[acyl-carrier protein] + NADP+ <=> 3-Oxoacyl-[acyl-carrier protein] + NADPH + H+ (R02767, EC 1.1.1.100). Catalysed by 3-oxoacyl-[acyl-carrier protein] reductase: M666_01140, M666_14470, M666_10700, M666_17415, M666_18095, M666_17180, M666_13490, M666_13110.
  (3R)-3-Hydroxyacyl-[acyl-carrier protein] <=> trans-2,3-Dehydroacyl-[acyl-carrier protein]. (3R)-3-Hydroxyacyl-[acyl-carrier protein] <=> trans-2,3-Dehydroacyl-[acyl-carrier protein] + H2O (R10208, EC 4.2.1.59). Catalysed by UDP-3-O-[3-hydroxymyristoyl] N-acetylglucosamine deacetylase / 3-hydroxyacyl-[acyl-carrier-protein] dehydratase: M666_17205.
  trans-2,3-Dehydroacyl-[acyl-carrier protein] <=> Acyl-[acyl-carrier protein]. Acyl-[acyl-carrier protein] + NAD+ <=> trans-2,3-Dehydroacyl-[acyl-carrier protein] + NADH + H+ (R01403, EC 1.3.1.9). Catalysed by enoyl-[acyl-carrier protein] reductase I: M666_17650; enoyl-[acyl-carrier protein] reductase II: M666_10425.
  trans-2,3-Dehydroacyl-[acyl-carrier protein] <=> Acyl-[acyl-carrier protein]. Acyl-[acyl-carrier protein] + NADP+ <=> trans-2,3-Dehydroacyl-[acyl-carrier protein] + NADPH + H+ (R01404, EC 1.3.1.10). Catalysed by enoyl-[acyl-carrier protein] reductase I: M666_17650.
  Hexadecanoyl-[acp] + Malonyl-[acyl-carrier protein] => 3-Oxostearoyl-[acp]. Hexadecanoyl-[acp] + Malonyl-[acyl-carrier protein] <=> 3-Oxostearoyl-[acp] + Acyl-carrier protein + CO2 (R07762, EC 2.3.1.179). Catalysed by 3-oxoacyl-[acyl-carrier-protein] synthase II: M666_10080, M666_04085.
  3-Oxostearoyl-[acp] <=> (3R)-3-Hydroxyoctadecanoyl-[acyl-carrier protein]. 3-Oxostearoyl-[acp] + NADPH + H+ <=> (3R)-3-Hydroxyoctadecanoyl-[acyl-carrier protein] + NADP+ (R07763, EC 1.1.1.100). Catalysed by 3-oxoacyl-[acyl-carrier protein] reductase: M666_01140, M666_14470, M666_10700, M666_17415, M666_18095, M666_17180, M666_13490, M666_13110.
  (2E)-Octadecenoyl-[acp] <=> Octadecanoyl-[acyl-carrier protein]. (2E)-Octadecenoyl-[acp] + NADH + H+ <=> Octadecanoyl-[acyl-carrier protein] + NAD+ (R07765, EC 1.3.1.9). Catalysed by enoyl-[acyl-carrier protein] reductase I: M666_17650; enoyl-[acyl-carrier protein] reductase II: M666_10425.
  Octadecanoyl-[acyl-carrier protein] => Oleoyl-[acyl-carrier protein]. Octadecanoyl-[acyl-carrier protein] + 2 Reduced ferredoxin + Oxygen + 2 H+ <=> Oleoyl-[acyl-carrier protein] + 2 Oxidized ferredoxin + 2 H2O (R03370, EC 1.14.19.2). Catalysed by acyl-[acyl-carrier protein] desaturase: M666_03910.
  Hexadecanoyl-[acp] => Hexadecenoyl-[acyl-carrier protein]. Hexadecanoyl-[acp] + 2 Reduced ferredoxin + Oxygen + 2 H+ <=> Hexadecenoyl-[acyl-carrier protein] + 2 Oxidized ferredoxin + 2 H2O (R08161, EC 1.14.19.2). Catalysed by acyl-[acyl-carrier protein] desaturase: M666_03910.
  Long-chain fatty acid => Long-chain acyl-CoA. ATP + Long-chain fatty acid + CoA <=> AMP + Diphosphate + Long-chain acyl-CoA (R00390, EC 6.2.1.3). Catalysed by long-chain-fatty-acid---CoA ligase: M666_18265.

Other genes on the map
  M666_04090: acyl carrier protein [K02078]

Modules complete in this genome
  beta-Oxidation, acyl-CoA synthesis (M00086)
  Fatty acid biosynthesis, initiation (M00082)
  Fatty acid biosynthesis, elongation (M00083)
